Path2Models BMID000000142387: Butanoate metabolism
Organism: Spirochaeta africana (strain ATCC 700263 / DSM 8902 / Z-7692)
8 reactions and 13 genes.
The model assigns no subsystems; reactions are grouped by the KEGG pathway of their KEGG reaction, so a group may be only a fragment of its pathway. Arrows are two-way because the pipeline did not curate directions.

- H(+) + CoA + (3S)-3-hydroxy-3-methylglutaryl-CoA(5-) <=> acetoacetyl-CoA(4-) + H2O + acetyl-CoA(4-) in the intracellular. acetyl-CoA:acetoacetyl-CoA C-acetyltransferase (thioester-hydrolysing, carboxymethyl-forming) (EC 2.3.3.10, 4.1.3.5), encoded by Spiaf_0377.
- CoA + acetoacetyl-CoA(4-) <=> 2 acetyl-CoA(4-) in the intracellular. Acetyl-CoA:acetyl-CoA C-acetyltransferase (EC 2.3.1.16, 2.3.1.9), encoded by Spiaf_2588.
- CoA + pyruvate <=> acetyl-CoA(4-) + formate in the intracellular. Acetyl-CoA:formate C-acetyltransferase (EC 1.97.1.4, 2.3.1.54), encoded by Spiaf_2421 or Spiaf_0773 or Spiaf_1800 or Spiaf_1801 or Spiaf_1802 or Spiaf_1803.
- H(+) + CO(2) + reduced ferredoxin + acetyl-CoA(4-) <=> CoA + oxidized ferredoxin + pyruvate in the intracellular. pyruvate:ferredoxin 2-oxidoreductase (CoA-acetylating) (EC 1.2.7.-, 1.2.7.1), encoded by Spiaf_0773 or Spiaf_1800 or Spiaf_1801 or Spiaf_1802 or Spiaf_1803 or Spiaf_2421 or Spiaf_0538.
- H(+) + 2 pyruvate <=> CO(2) + 2-acetyllactate in the intracellular. pyruvate:pyruvate acetaldehydetransferase (decarboxylating) (EC 2.2.1.6, 4.1.3.18), encoded by Spiaf_1663 or Spiaf_1664.
- 2 H(+) + NADH(2-) + succinate(2-) <=> 4-oxobutanoate + H2O + NAD(+) in the intracellular. Succinate-semialdehyde:NAD+ oxidoreductase (EC 1.2.1.16, 1.2.1.24), encoded by Spiaf_0177.
- H(+) + NADH(2-) + butanoyl-CoA <=> butanal + CoA + NAD(+) in the intracellular. butanal:NAD+ oxidoreductase (CoA-acylating) (EC 1.2.1.10, 1.2.1.57), encoded by Spiaf_2451.
- 2 H(+) + succinate(2-) + NADPH <=> 4-oxobutanoate + H2O + NADP(+) in the intracellular. Succinate-semialdehyde:NADP+ oxidoreductase (EC 1.2.1.16, 1.2.1.79), encoded by Spiaf_0177.